292.416 (emmamglass/ProbioticsAndWomensHealth): Purine metabolism
Organism: Burkholderia cepacia
91 reactions and 173 genes.
The model file names no subsystems; reactions are grouped by the subsystem or pathway that their identifiers have in BiGG, VMH, KEGG or MetaCyc, so a group may be only a fragment of its pathway.
The model names genes by KEGG entries, such as bur:Bcep18194_A5116. These are probably homologs, not this organism's own genes.

1. ATP:IDP phosphotransferase, EC 2.7.4.6
   IDP + ATP <=> ITP + ADP  (cytosol)
   Genes: bur:Bcep18194_A5116

2. Inosine 5'-triphosphate pyrophosphohydrolase, EC 3.6.1.-, 3.6.1.19, 3.6.1.8
   H2O + ITP => PPi + 2 H+ + IMP  (cytosol)
   Genes: noh:G5V57_13955 or bcep:APZ15_08650 or pbq:C3V37_07720 or gct:GC56T3_0826

3. IMP dehydrogenase, EC 1.1.1.205
   IMP + H2O + NAD <=> NADH + H+ + XMP  (cytosol)
   Genes: mfe:Mefer_1507 or mmil:sm9_1399 or bcep:APZ15_14925 or mok:Metok_0839 or tko:TK0194

4. Gmp Synthetase, EC 6.3.4.1, 6.3.5.2
   XMP + ATP + NH3 => PPi + AMP + 3 H+ + GMP  (cytosol)
   Genes: bcep:APZ15_14915 or mtea:DK419_05405 or bcep:APZ15_04295

5. 5'-AMP nucleotidase, EC 3.1.3.5
   H2O + GMP <=> Guanosine + Phosphate  (cytosol)
   Genes: bcep:APZ15_14070 or hip:CGSHiEE_04680 or ppoy:RE92_06280 or ase:ACPL_680 or bih:BIP78_1623 or bcep:APZ15_26100 or bln:Blon_2163 or actn:L083_1198

6. Guanosine ribohydrolase, EC 3.2.2.1
   H2O + Guanosine <=> Guanine + beta-D-Ribofuranose  (cytosol)
   Genes: bcep:APZ15_22840

7. Diphosphate 5-Phospho-Alpha-D-Ribosyltransferase, EC 2.4.2.22, 2.4.2.7, 2.4.2.8
   Guanine + PRPP => GMP + PPi + H+  (cytosol)
   Genes: bcj:BCAL0820 or cha:CHAB381_0833 or syf:Synpcc7942_2454 or bcep:APZ15_06515

8. Guanylate Kinase, EC 2.7.4.8
   ATP + H+ + GMP <=> ADP + GDP  (cytosol)
   Genes: bcep:APZ15_08665

9. Guanine Deaminase, EC 3.5.4.3
   H2O + H+ + Guanine => NH3 + XAN  (cytosol)
   Genes: bcep:APZ15_08790 or bcep:APZ15_26615

10. Xanthine Dehydrogenase, EC 1.1.1.204, 1.17.1.4
   XAN + H2O + NAD <=> Urate + NADH + H+  (cytosol)
   Genes: mta:Moth_1960 or bcep:APZ15_07810 or bcep:APZ15_31545 or bcep:APZ15_07805 or bsu:BSU32510

11. Urate,Nadh:Oxygen Oxidoreductase (5-Hydroxyisourate Forming), EC 1.14.13.113
   NADH + O2 + H+ + Urate => 5-Hydroxyisourate + H2O + NAD  (cytosol)
   Genes: bcep:APZ15_28455 or kgy:EHF36_08190 or bcep:APZ15_21410

12. Hydroxyisourate Hydrolase, EC 3.5.2.17
   H2O + 5-Hydroxyisourate <=> 5-Hydroxy-2-oxo-4-ureido-2,5-dihydro-1H-imidazole-5-carboxylate + H+  (cytosol)
   Genes: bam:Bamb_1945

13. Allantoin Synthetase, EC 4.1.1.-
   H+ + 5-Hydroxy-2-oxo-4-ureido-2,5-dihydro-1H-imidazole-5-carboxylate => CO2 + Allantoin  (cytosol)
   Genes: bcep:APZ15_14795

14. (S)(+)-Allantoin racemase, EC 5.1.99.3
   Allantoin <=> (R)-Allantoin  (cytosol)
   Genes: bcep:APZ15_14805 or bcep:APZ15_19010

15. Hypoxanthine:Nad+ Oxidoreductase, EC 1.17.1.4
   HYXN + H2O + NAD <=> NADH + H+ + XAN  (cytosol)
   Genes: mta:Moth_1960 or bcep:APZ15_07810 or bcep:APZ15_31545 or bcep:APZ15_07805 or bsu:BSU32510

16. Xmp:Pyrophosphate Phosphoribosyltransferase, EC 2.4.2.22, 2.4.2.8
   PRPP + XAN => PPi + H+ + XMP  (cytosol)
   Genes: cha:CHAB381_0833 or bcep:APZ15_06515

17. GMP synthase, EC 6.3.5.2
   H2O + ATP + L-Glutamine + XMP => PPi + AMP + L-Glutamate + 3 H+ + GMP  (cytosol)
   Genes: bcep:APZ15_14915 or mtea:DK419_05405 or bcep:APZ15_04295

18. Xanthosine 5'-Phosphate Phosphohydrolase, EC 3.1.3.5
   H2O + XMP => Xanthosine + Phosphate  (cytosol)
   Genes: bcep:APZ15_14070 or hip:CGSHiEE_04680 or ppoy:RE92_06280 or ase:ACPL_680 or bih:BIP78_1623 or bcep:APZ15_26100 or bln:Blon_2163 or actn:L083_1198

19. RXN0-363, EC 3.2.2.1, 3.2.2.8
   H2O + Xanthosine <=> D-Ribose + XAN  (cytosol)
   Genes: bcep:APZ15_22840

20. Xanthosine:Orthophosphate Ribosyltransferase, EC 2.4.2.-, 2.4.2.1
   XAN + Ribose 1-phosphate => Phosphate + Xanthosine  (cytosol)
   Genes: bur:Bcep18194_B1300

21. Purine Nucleoside Phosphorylase, EC 2.4.2.1, 2.4.2.15
   Guanine + Ribose 1-phosphate => Phosphate + Guanosine  (cytosol)
   Genes: bur:Bcep18194_B1300

22. Inosinase, EC 3.2.2.1, 3.2.2.2
   H2O + Inosine <=> HYXN + beta-D-Ribofuranose  (cytosol)
   Genes: bcep:APZ15_22840

23. Hypoxanthine Phosphoribosyltransferase, EC 2.4.2.8
   PRPP + HYXN => PPi + H+ + IMP  (cytosol)
   Genes: bcep:APZ15_06515

24. 5'-AMP nucleotidase, EC 3.1.3.5, 3.1.3.99
   H2O + IMP <=> Inosine + Phosphate  (cytosol)
   Genes: bcep:APZ15_14070 or hip:CGSHiEE_04680 or ppoy:RE92_06280 or ase:ACPL_680 or bih:BIP78_1623 or bcep:APZ15_26100 or bln:Blon_2163 or actn:L083_1198

25. ADENYLOSUCCINATE-SYNTHASE-RXN, EC 6.3.4.4
   GTP + L-Aspartate + IMP => Adenylosuccinate + Phosphate + GDP + 2 H+  (cytosol)
   Genes: bur:Bcep18194_A5102 or bcep:APZ15_33290

26. 6-N-(1,2-dicarboxyethyl)AMP AMP-lyase, EC 4.3.2.2
   Adenylosuccinate <=> AMP + Fumarate  (cytosol)
   Genes: bcep:APZ15_06905

27. 6-N-(1,2-Dicarboxyethyl)Amp Amp-Lyase, EC 4.3.2.2
   SAICAR <=> Fumarate + AICAR  (cytosol)
   Genes: bcep:APZ15_06905

28. 10-Formyltetrahydrofolate:5'-phosphoribosyl-5-amino-4-, EC 2.1.2.3
   10-Formyltetrahydrofolate + AICAR <=> FAICAR + Tetrahydrofolate  (cytosol)
   Genes: bcep:APZ15_07030

29. Phosphoribosylglycinamide Formyltransferase, EC 2.1.2.2
   10-Formyltetrahydrofolate + GAR <=> H+ + Tetrahydrofolate + N-Formyl-GAR  (cytosol)
   Genes: sclo:SCLO_1018390 or bcep:APZ15_16950 or bcep:APZ15_00465 or edu:LIU_07020

30. Phosphoribosylformylglycinamidine Synthase, EC 6.3.5.3
   H2O + ATP + L-Glutamine + N-Formyl-GAR => ADP + Phosphate + L-Glutamate + H+ + 5'-Phosphoribosylformylglycinamidine  (cytosol)
   Genes: bcep:APZ15_14515 or hco:LOKO_01542

31. Phosphoribosylformylglycinamidine Cyclo-Ligase, EC 6.3.3.1
   5'-Phosphoribosylformylglycinamidine + ATP <=> ADP + Phosphate + H+ + AIR  (cytosol)
   Genes: bcj:BCAL3261

32. 5-Amino-1-(5-Phospho-D-Ribosyl)Imidazole:Carbon-Dioxide Ligase (Adp-Forming), EC 6.3.4.18
   AIR + ATP + H2CO3 => 5-phosphoribosyl-5-carboxyaminoimidazole + ADP + Phosphate + 2 H+  (cytosol)
   Genes: bcep:APZ15_01015

33. IMP 1,2-hydrolase (decyclizing), EC 2.1.2.3, 3.5.4.10
   FAICAR => H2O + IMP  (cytosol)
   Genes: bcep:APZ15_07030

34. Adenine aminohydrolase, EC 3.5.4.2
   H2O + H+ + Adenine <=> NH3 + HYXN  (cytosol)
   Genes: bcep:APZ15_08795 or bcn:Bcen_0541 or bcep:APZ15_22825

35. Inosine:Phosphate Alpha-D-Ribosyltransferase, EC 2.4.2.1, 2.4.2.15
   HYXN + Ribose 1-phosphate => Phosphate + Inosine  (cytosol)
   Genes: bur:Bcep18194_B1300

36. N-Ribosyladenine Ribohydrolase, EC 3.2.2.1, 3.2.2.7
   H2O + Adenosine <=> Adenine + beta-D-Ribofuranose  (cytosol)
   Genes: bcep:APZ15_22840

37. ADENPRIBOSYLTRAN-RXN, EC 2.4.2.7, 2.4.2.8
   PRPP + Adenine => AMP + PPi + H+  (cytosol)
   Genes: bcj:BCAL0820 or syf:Synpcc7942_2454 or bcep:APZ15_06515

38. Amp Phosphoribohydrolase, EC 3.2.2.4
   H2O + AMP <=> alpha-D-Ribose 5-phosphate + Adenine  (cytosol)
   Genes: bcep:APZ15_19935 or cola:DBO93_11300

39. Purine Nucleoside Phosphorylase, EC 2.4.2.1
   Phosphate + Adenosine <=> Adenine + Ribose 1-phosphate  (cytosol)
   Genes: bur:Bcep18194_B1300

40. ATP:ADP phosphatransferase
   =>
   Genes: bur:Bcep18194_A5116 Closed in the default model.

41. Gdp Phosphotransferase, EC 2.7.4.6
   GDP + ATP <=> GTP + ADP  (cytosol)
   Genes: bur:Bcep18194_A5116

42. Atp:Didp Phosphotransferase, EC 2.7.4.6
   dIDP + ATP <=> dITP + ADP  (cytosol)
   Genes: bur:Bcep18194_A5116

43. 2'-Deoxyinosine-5'-triphosphate pyrophosphohydrolase, EC 3.6.1.-, 3.6.1.19
   H2O + dITP => dIMP + PPi + 2 H+  (cytosol)
   Genes: noh:G5V57_13955 or bcep:APZ15_08650 or pbq:C3V37_07720 or gct:GC56T3_0826

44. Adenylate Cyclase, Nucleus, EC 4.6.1.1
   ATP => cAMP + PPi + H+  (cytosol)
   Genes: arp:NIES39_E02730 or abac:LuPra_00042 or lep:Lepto7376_4199 or oac:Oscil6304_5106 or rhz:RHPLAN_69280 or bof:FQV39_14950 or rhz:RHPLAN_22740 or mtun:MTUNDRAET4_3141 or lsh:CAB17_03310 or fri:FraEuI1c_6737 or bte:BTH_I0615 or emx:FKV68_21460 or rtr:RTCIAT899_CH05850 or moc:BB934_40155 or bpyr:ABD05_30650 or oxy:HCG48_15465 or reh:H16_A0674 or meso:BSQ44_06400 or rca:Rcas_3177 or aba:Acid345_2395 or dja:HY57_20730 or pga:PGA1_c33620 or rhl:LPU83_pLPU83d0820 or same:SAMCFNEI73_pA0217 or hyg:AUC43_15555 or ter:Tery_3999 or tig:THII_1930 or mic:Mic7113_3606 or tom:BWR18_03095 or rrs:RoseRS_2694 or noh:G5V57_28390 or cap:CLDAP_05270 or fae:FAES_1872 or oni:Osc7112_5109 or mic:Mic7113_2205 or ter:Tery_3412 or lfs:HFV01_24045 or rga:RGR602_PC00039 or rga:RGR602_CH00817 or sulr:B649_05835 or dfe:Dfer_0962

45. Adenosine 3',5'-Phosphate 5'-Nucleotidohydrolase, Nucleus, EC 3.1.4.17, 3.1.4.53
   H2O + cAMP => AMP + H+  (cytosol)
   Genes: phh:AFB00_23475 or nao:Y958_17400 or bcep:APZ15_09850

46. Guanylate Cyclase, Nucleus, EC 4.6.1.1, 4.6.1.2
   GTP => cGMP + PPi + H+  (cytosol)
   Genes: arp:NIES39_E02730 or abac:LuPra_00042 or lep:Lepto7376_4199 or oac:Oscil6304_5106 or rhz:RHPLAN_69280 or bof:FQV39_14950 or rhz:RHPLAN_22740 or mtun:MTUNDRAET4_3141 or lsh:CAB17_03310 or fri:FraEuI1c_6737 or bte:BTH_I0615 or emx:FKV68_21460 or rtr:RTCIAT899_CH05850 or moc:BB934_40155 or bpyr:ABD05_30650 or oxy:HCG48_15465 or reh:H16_A0674 or meso:BSQ44_06400 or rca:Rcas_3177 or aba:Acid345_2395 or dja:HY57_20730 or pga:PGA1_c33620 or rhl:LPU83_pLPU83d0820 or same:SAMCFNEI73_pA0217 or hyg:AUC43_15555 or ter:Tery_3999 or tig:THII_1930 or mic:Mic7113_3606 or tom:BWR18_03095 or rrs:RoseRS_2694 or noh:G5V57_28390 or cap:CLDAP_05270 or fae:FAES_1872 or oni:Osc7112_5109 or mic:Mic7113_2205 or ter:Tery_3412 or lfs:HFV01_24045 or rga:RGR602_PC00039 or rga:RGR602_CH00817 or sulr:B649_05835 or dfe:Dfer_0962

47. 1-(5'-Phosphoribosyl)-5-Amino-4-Imidazolecarboxamide:Pyrophosphate Phosphoribosyltransferase, EC 2.4.2.7
   5-Amino-4-imidazolecarboxyamide + PRPP => AICAR + PPi + H+  (cytosol)
   Genes: bcj:BCAL0820 or syf:Synpcc7942_2454

48. 3.6.4.9-RXN, EC 3.6.1.15, 3.6.1.3, 3.6.1.5
   H2O + ATP => ADP + Phosphate + H+  (cytosol)
   Genes: mtai:Mtai_v1c25500 or shd:SUTH_00835 or pzu:PHZ_c1472 or bur:Bcep18194_B0162 or gps:C427_1952 or hha:Hhal_2185 or nwr:E3U44_12035 or xau:Xaut_4589 or bsem:WJ12_22375 or ges:VT84_08615 or tab:CIG75_08620 or glo:Glov_2923 or glj:GKIL_2027 or pcay:FRD00_24920

49. Gtp Diphosphokinase, EC 2.7.6.5
   ATP + GTP <=> AMP + 2 H+ + Guanosine 5'-triphosphate,3'-diphosphate  (cytosol)
   Genes: bcep:APZ15_08675 or bcep:APZ15_11195 or bcep:APZ15_33155

50. Guanosine-5'-Triphosphate,3'-Diphosphate Pyrophosphatase, EC 3.6.1.11, 3.6.1.40
   Guanosine 5'-triphosphate,3'-diphosphate + H2O => Guanosine 3',5'-bis(diphosphate) + Phosphate + H+  (cytosol)
   Genes: bcep:APZ15_10245 or tav:G4V39_10830 or tid:Thein_0147

51. Guanosine-3',5'-bis(diphosphate) 3'-pyrophosphohydrolase, EC 3.1.7.2
   H2O + Guanosine 3',5'-bis(diphosphate) => PPi + GDP  (cytosol)
   Genes: bcep:APZ15_08675 or bcep:APZ15_33155

52. Sulfate Adenylyltransferase, EC 2.7.7.4
   APS + PPi => ATP + Sulfate  (cytosol)
   Genes: nio:NITINOP_1277 or maqu:Maq22A_c18930 or nmv:NITMOv2_0338 or pmob:HG718_01310 or xcz:EBN15_14710 or bcep:APZ15_00195 or slac:SKTS_36270 or brq:CIT40_27720 or bcep:APZ15_00190 or bcep:APZ15_16175 or mtea:DK419_27425 or bcep:APZ15_16180 or rop:ROP_09870 or azz:DEW08_13305

53. Adenylylsulfate Kinase, EC 2.7.1.25
   ATP + APS <=> ADP + 3-phosphoadenylylsulfate + H+  (cytosol)
   Genes: nio:NITINOP_1277 or nmv:NITMOv2_0338 or pmob:HG718_01310 or xcz:EBN15_14710 or brq:CIT40_27720 or bcep:APZ15_16180 or bmec:WJ16_03565 or rop:ROP_09870 or azz:DEW08_13305

54. 5'-Nucleotidase, EC 3.1.3.5
   H2O + AMP => Adenosine + Phosphate  (cytosol)
   Genes: bcep:APZ15_14070 or hip:CGSHiEE_04680 or ppoy:RE92_06280 or ase:ACPL_680 or bih:BIP78_1623 or bcep:APZ15_26100 or bln:Blon_2163 or actn:L083_1198

55. ADENOSINE-KINASE-RXN, EC 2.7.1.20, 2.7.1.74
   ATP + Adenosine => ADP + AMP + H+  (cytosol)
   Genes: bcep:APZ15_06560

56. 2'-Deoxyadenosine 5'-monophosphate phosphohydrolase, EC 3.1.3.5
   dAMP + H2O => Deoxyadenosine + Phosphate  (cytosol)
   Genes: bcep:APZ15_14070 or hip:CGSHiEE_04680 or ppoy:RE92_06280 or ase:ACPL_680 or bih:BIP78_1623 or bcep:APZ15_26100 or bln:Blon_2163 or actn:L083_1198

57. Allantoinase, EC 3.5.2.5
   (S)-(+)-allantoin + H2O => Allantoate + H+  (cytosol)
   Genes: tht:E2K93_09355 or bcep:APZ15_14800

58. Allantoate Amidinohydrolase, EC 3.5.3.4
   H2O + Allantoate <=> Urea + Ureidoglycolate  (cytosol)
   Genes: bcep:APZ15_14790 or bcep:APZ15_06810

59. Ureidoglycolase, EC 4.3.2.3
   Ureidoglycolate <=> Glyoxalate + Urea  (cytosol)
   Genes: bcep:APZ15_06815 or bcep:APZ15_24045 or plul:FOB45_19490 or bcep:APZ15_14785

60. P1,P4-Bis(5'-nucleosyl)-tetraphosphate nucleotidohydrolase, EC 3.6.1.17
   XppppX + H2O => XTP + H+ + XMP  (cytosol)
   Genes: mbg:BN140_2478 or spiu:SPICUR_01430

61. XTP pyrophosphohydrolase, EC 3.6.1.-, 3.6.1.19, 3.6.1.66
   XTP + H2O => PPi + 2 H+ + XMP  (cytosol)
   Genes: noh:G5V57_13955 or bcep:APZ15_08650 or pbq:C3V37_07720 or gct:GC56T3_0826

62. Bis(5'-Nucleosyl)-Tetraphosphatase (Asymmetrical), EC 3.6.1.17
   GppppG + H2O => GTP + H+ + GMP  (cytosol)
   Genes: mbg:BN140_2478 or spiu:SPICUR_01430

63. Glutamine Ribosylpyrophosphate 5-Phosphate Amidotransferase, EC 2.4.2.14
   H2O + L-Glutamine + PRPP => 5-Phosphoribosylamine + PPi + L-Glutamate + H+  (cytosol)
   Genes: bcep:APZ15_19430

64. Phosphoribosylglycinamide Synthetase, EC 6.3.4.13
   ATP + Glycine + 5-Phosphoribosylamine => ADP + Phosphate + H+ + GAR  (cytosol)
   Genes: bcep:APZ15_16820

65. APS:ATP adenylyltransferase, EC 2.7.7.53
   ATP + APS => Sulfate + H+ + AppppA  (cytosol)
   Genes: mmal:CKJ54_13250 or acto:C3V41_07755 or pho:PH1001

66. P1,P4-Bis(5'-Adenosyl)-Tetraphosphate Adenylohydrolase, EC 3.6.1.17, 3.6.1.61
   AppppA + H2O <=> ATP + AMP + H+  (cytosol)
   Genes: mbg:BN140_2478 or spiu:SPICUR_01430

67. Bis(5'-Nucleosyl)-Tetraphosphatase (Symmetrical), EC 3.6.1.41
   H2O + AppppA <=> 2 ADP  (cytosol)
   Genes: theh:G7079_11685 or bcep:APZ15_08055

68. ADP:ATP adenylyltransferase, EC 2.7.7.53
   ATP + ADP => Phosphate + H+ + AppppA  (cytosol)
   Genes: mmal:CKJ54_13250 or acto:C3V41_07755 or pho:PH1001

69. GTP diphosphohydrolase (diphosphate-forming), EC 3.6.1.19, 3.6.1.8
   H2O + GTP => PPi + 2 H+ + GMP  (cytosol)
   Genes: noh:G5V57_13955 or bcep:APZ15_08650 or pbq:C3V37_07720 or gct:GC56T3_0826

70. 2'-Deoxyguanosine 5'-diphosphate:oxidized-thioredoxin, EC 1.17.4.1
   GDP + trdrd <=> H2O + dGDP + trdox  (cytosol)
   Genes: bcon:NL30_32020 or bct:GEM_2924 or bcep:APZ15_06540 or mkr:MKOR_38700

71. Dgdp Phosphotransferase, EC 2.7.4.6
   dGDP + ATP <=> dGTP + ADP  (cytosol)
   Genes: bur:Bcep18194_A5116

72. 2'-Deoxyguanosine 5'-triphosphate diphosphohydrolase, EC 3.6.1.-, 3.6.1.19
   H2O + dGTP => PPi + 2 H+ + dGMP  (cytosol)
   Genes: noh:G5V57_13955 or bcep:APZ15_08650 or pbq:C3V37_07720 or gct:GC56T3_0826

73. ATP:deoxyguanosine 5'-phosphotransferase, EC 2.7.1.113
   Deoxyguanosine + ATP <=> dGMP + ADP + H+  (cytosol)
   Genes: bcep:APZ15_07365

74. 2'-Deoxyguanosine 5'-monophosphate phosphohydrolase, EC 3.1.3.5
   H2O + dGMP => Phosphate + Deoxyguanosine  (cytosol)
   Genes: bcep:APZ15_14070 or hip:CGSHiEE_04680 or ppoy:RE92_06280 or ase:ACPL_680 or bih:BIP78_1623 or bcep:APZ15_26100 or bln:Blon_2163 or actn:L083_1198

75. dGTP triphosphohydrolase, EC 3.1.5.1
   H2O + dGTP <=> Deoxyguanosine + H+ + Triphosphate  (cytosol)
   Genes: bcep:APZ15_05565

76. Dgmp Phosphotransferase, EC 2.7.4.12, 2.7.4.8
   ATP + H+ + dGMP <=> ADP + dGDP  (cytosol)
   Genes: bcep:APZ15_08665

77. dATP:pyruvate O2-phosphotransferase, EC 2.7.1.40
   Phosphoenolpyruvate + H+ + dGDP <=> Pyruvate + dGTP  (cytosol)
   Genes: bcep:APZ15_01035

78. GTP:pyruvate 2-O-phosphotransferase, EC 2.7.1.40
   GDP + Phosphoenolpyruvate + H+ <=> Pyruvate + GTP  (cytosol)
   Genes: bcep:APZ15_01035

79. dATP:pyruvate 2-O-phosphotransferase, EC 2.7.1.40
   Phosphoenolpyruvate + H+ + dADP <=> Pyruvate + dATP  (cytosol)
   Genes: bcep:APZ15_01035

80. Dadp Phosphotransferase, EC 2.7.4.6
   dADP + ATP <=> dATP + ADP  (cytosol)
   Genes: bur:Bcep18194_A5116

81. 2'-Deoxyadenosine 5'-diphosphate:oxidized-thioredoxin, EC 1.17.4.1
   ADP + trdrd <=> H2O + dADP + trdox  (cytosol)
   Genes: bcon:NL30_32020 or bct:GEM_2924 or bcep:APZ15_06540 or mkr:MKOR_38700

82. Atp:Damp Phosphotransferase, EC 2.7.4.11, 2.7.4.3
   ATP + H+ + dAMP <=> ADP + dADP  (cytosol)
   Genes: bcep:APZ15_00650

83. Ureidoglycine Aminohydrolase, EC 3.5.3.-, 3.5.3.26
   Ureidoglycine + H2O => NH3 + Ureidoglycolate  (cytosol)
   Genes: acry:AC20117_05800 or bcep:APZ15_23685

84. 2',3'-Cyclic GMP 3'-nucleotidohydrolase, EC 3.1.4.16
   2',3'-Cyclic GMP + H2O <=> Gp + H+  (cytosol)
   Genes: bcep:APZ15_02385

85. 3'-nucleotidase (GMP), EC 3.1.3.6
   H2O + Gp => Phosphate + Guanosine  (cytosol)
   Genes: bcep:APZ15_02385

86. 2',3'-Cyclic AMP 3'-nucleotidohydrolase, EC 3.1.4.16
   2',3'-Cyclic AMP + H2O <=> 3'-AMP + H+  (cytosol)
   Genes: bcep:APZ15_02385

87. 3'-Adenosine monophosphate phosphohydrolase, EC 3.1.3.6
   H2O + 3'-AMP => Phosphate + Adenosine  (cytosol)
   Genes: bcep:APZ15_02385

88. Adp-Ribose Pyrophosphatase, EC 3.6.1.-, 3.6.1.13, 3.6.1.21
   ADPribose + H2O => AMP + 2 H+ + ribose-5-phosphate  (cytosol)
   Genes: metl:U737_03425 or bcep:APZ15_16505 or stha:NCTC11429_01521 or rle:RL1593

89. Phosphoribosylaminoimidazole-Succinocarboxamide Synthetase, EC 6.3.2.6
   5'-Phosphoribosyl-4-carboxy-5-aminoimidazole + ATP + L-Aspartate => SAICAR + ADP + Phosphate + 2 H+  (cytosol)
   Genes: bcep:APZ15_01025

90. Adenylokinase, EC 2.7.4.3
   ATP + AMP + H+ <=> 2 ADP  (cytosol)
   Genes: bcep:APZ15_00650

91. 5-carboxyamino-1-(5-phospho-D-ribosyl)imidazole carboxymutase, EC 5.4.99.18
   5'-Phosphoribosyl-4-carboxy-5-aminoimidazole => H+ + 5-phosphoribosyl-5-carboxyaminoimidazole  (cytosol)
   Genes: bcep:APZ15_01020

Genes: bur:Bcep18194_A5116, arp:NIES39_E02730, abac:LuPra_00042, lep:Lepto7376_4199, oac:Oscil6304_5106, rhz:RHPLAN_69280, bof:FQV39_14950, rhz:RHPLAN_22740, mtun:MTUNDRAET4_3141, lsh:CAB17_03310, fri:FraEuI1c_6737, bte:BTH_I0615, emx:FKV68_21460, rtr:RTCIAT899_CH05850, moc:BB934_40155, bpyr:ABD05_30650, oxy:HCG48_15465, reh:H16_A0674, meso:BSQ44_06400, rca:Rcas_3177, aba:Acid345_2395, dja:HY57_20730, pga:PGA1_c33620, rhl:LPU83_pLPU83d0820, same:SAMCFNEI73_pA0217, hyg:AUC43_15555, ter:Tery_3999, tig:THII_1930, mic:Mic7113_3606, tom:BWR18_03095, rrs:RoseRS_2694, noh:G5V57_28390, cap:CLDAP_05270, fae:FAES_1872, oni:Osc7112_5109, mic:Mic7113_2205, ter:Tery_3412, lfs:HFV01_24045, rga:RGR602_PC00039, rga:RGR602_CH00817, sulr:B649_05835, dfe:Dfer_0962, bcj:BCAL0820, syf:Synpcc7942_2454, bcep:APZ15_06515, cha:CHAB381_0833, mtai:Mtai_v1c25500, shd:SUTH_00835, pzu:PHZ_c1472, bur:Bcep18194_B0162, gps:C427_1952, hha:Hhal_2185, nwr:E3U44_12035, xau:Xaut_4589, bsem:WJ12_22375, ges:VT84_08615, tab:CIG75_08620, glo:Glov_2923, glj:GKIL_2027, pcay:FRD00_24920, bcep:APZ15_10245, tav:G4V39_10830, tid:Thein_0147, bcep:APZ15_14915, mtea:DK419_05405, bcep:APZ15_04295, mfe:Mefer_1507, mmil:sm9_1399, bcep:APZ15_14925, mok:Metok_0839, tko:TK0194, bcep:APZ15_08675, bcep:APZ15_33155, bcep:APZ15_11195, mta:Moth_1960, bcep:APZ15_07810, bcep:APZ15_31545, bcep:APZ15_07805, bsu:BSU32510, nio:NITINOP_1277, maqu:Maq22A_c18930, nmv:NITMOv2_0338, pmob:HG718_01310, xcz:EBN15_14710, bcep:APZ15_00195, slac:SKTS_36270, brq:CIT40_27720, bcep:APZ15_00190, bcep:APZ15_16175, mtea:DK419_27425, bcep:APZ15_16180, rop:ROP_09870, azz:DEW08_13305, bmec:WJ16_03565, bcep:APZ15_07365, bcep:APZ15_08790, bcep:APZ15_26615, bcep:APZ15_01015, bcep:APZ15_14070, hip:CGSHiEE_04680, ppoy:RE92_06280, ase:ACPL_680, bih:BIP78_1623, bcep:APZ15_26100, bln:Blon_2163, actn:L083_1198, tht:E2K93_09355, bcep:APZ15_14800, bcep:APZ15_06560, mbg:BN140_2478, spiu:SPICUR_01430, bcep:APZ15_06815, bcep:APZ15_24045, plul:FOB45_19490, bcep:APZ15_14785, bcep:APZ15_28455, kgy:EHF36_08190, bcep:APZ15_21410, sclo:SCLO_1018390, bcep:APZ15_16950, bcep:APZ15_00465, edu:LIU_07020, bur:Bcep18194_A5102, bcep:APZ15_33290, bcep:APZ15_19935, cola:DBO93_11300, bcep:APZ15_19430, mmal:CKJ54_13250, acto:C3V41_07755, pho:PH1001, noh:G5V57_13955, bcep:APZ15_08650, pbq:C3V37_07720, gct:GC56T3_0826, phh:AFB00_23475, nao:Y958_17400, bcep:APZ15_09850, bcon:NL30_32020, bct:GEM_2924, bcep:APZ15_06540, mkr:MKOR_38700, acry:AC20117_05800, bcep:APZ15_23685, bcep:APZ15_02385, bcep:APZ15_14805, bcep:APZ15_19010, bcep:APZ15_05565, bcep:APZ15_14790, bcep:APZ15_06810, bam:Bamb_1945, theh:G7079_11685, bcep:APZ15_08055, bcep:APZ15_16820, bcep:APZ15_14795, bcep:APZ15_07030, metl:U737_03425, bcep:APZ15_16505, stha:NCTC11429_01521, rle:RL1593, bcep:APZ15_01025, bcj:BCAL3261, bcep:APZ15_08795, bcn:Bcen_0541, bcep:APZ15_22825, bcep:APZ15_14515, hco:LOKO_01542, bcep:APZ15_08665, bcep:APZ15_00650, bcep:APZ15_06905, bcep:APZ15_01020, bcep:APZ15_22840, bcep:APZ15_01035, bur:Bcep18194_B1300